Cardiolipin Biosynthesis CL(10:0/a-17:0/21:0/i-21:0) (SMP0179959)

Organism: Homo sapiens
Category: Metabolic

Description:
Cardiolipin (CL) is an important component of the inner mitochondrial membrane where it constitutes about 20% of the total lipid composition. It is essential for the optimal function of numerous enzymes that are involved in mitochondrial energy metabolism (Wikipedia). Cardiolipin biosynthesis occurs mainly in the mitochondria, but there also exists an alternative synthesis route for CDP-diacylglycerol that takes place in the endoplasmic reticulum. This second route may supplement this pathway. All membrane-localized enzymes are coloured dark green in the image. First, dihydroxyacetone phosphate (or glycerone phosphate) from glycolysis is used by the cytosolic enzyme glycerol-3-phosphate dehydrogenase [NAD(+)] to synthesize sn-glycerol 3-phosphate. Second, the mitochondrial outer membrane enzyme glycerol-3-phosphate acyltransferase esterifies an acyl-group to the sn-1 position of sn-glycerol 3-phosphate to form 1-acyl-sn-glycerol 3-phosphate (lysophosphatidic acid or LPA). Third, the enzyme 1-acyl-sn-glycerol-3-phosphate acyltransferase converts LPA into phosphatidic acid (PA or 1,2-diacyl-sn-glycerol 3-phosphate) by esterifying an acyl-group to the sn-2 position of the glycerol backbone. PA is then transferred to the inner mitochondrial membrane to continue cardiolipin synthesis. Fourth, magnesium-dependent phosphatidate cytidylyltransferase catalyzes the conversion of PA into CDP-diacylglycerol. Fifth, CDP-diacylglycerol--glycerol-3-phosphate 3-phosphatidyltransferase synthesizes phosphatidylglycerophosphate (PGP). Sixth, phosphatidylglycerophosphatase and protein-tyrosine phosphatase dephosphorylates PGP to form phosphatidylglycerol (PG). Last, cardiolipin synthase catalyzes the synthesis of cardiolipin by transferring a phosphatidyl group from a second CDP-diacylglycerol to PG. It requires a divalent metal cation cofactor.

References:
PMID 16678169, PMID 21173190, PMID 22409430, PMID 16460752, PMID 24549054, PMID 7772607, PMID 14702039, PMID 17974005